GPB:bin_000082 (msysbio/microbetag): Tyrosine, Tryptophan, and Phenylalanine Metabolism
Organism: an organism or community that the file does not name
19 reactions and 22 genes.
The model file names no subsystems; reactions are grouped by the subsystem or pathway that their identifiers have in BiGG, VMH, KEGG or MetaCyc, so a group may be only a fragment of its pathway.

reaction | equation | compartment | EC | gene rule | PMID
3-deoxy-D-arabino-heptulosonate 7-phosphate synthetase | D-Erythrose 4-phosphate + H2O + Phosphoenolpyruvate → 2-Dehydro-3-deoxy-D-arabino-heptonate 7-phosphate + Phosphate | cytosol | 2.5.1.54 | GPB_bin_000082_GPB_bin_000082_contig_000001_1041 or GPB_bin_000082_GPB_bin_000082_contig_000001_1640 | -
3-dehydroquinate synthase | 2-Dehydro-3-deoxy-D-arabino-heptonate 7-phosphate → 3-Dehydroquinate + Phosphate | cytosol | 4.2.3.4 | GPB_bin_000082_GPB_bin_000082_contig_000001_1043 | -
3-dehydroquinate dehydratase, irreversible | 3-Dehydroquinate → 3-Dehydroshikimate + H2O | cytosol | 4.2.1.10 | GPB_bin_000082_GPB_bin_000082_contig_000001_429 or GPB_bin_000082_GPB_bin_000082_contig_000001_571 | -
Shikimate dehydrogenase | 3-Dehydroshikimate + H+ + Nicotinamide adenine dinucleotide phosphate - reduced ⇌ Nicotinamide adenine dinucleotide phosphate + Shikimate | cytosol | 1.1.1.25, 1.1.1.282 | GPB_bin_000082_GPB_bin_000082_contig_000001_1039 | -
Shikimate kinase | ATP + Shikimate → ADP + H+ + Shikimate 5-phosphate | cytosol | 2.7.1.71 | GPB_bin_000082_GPB_bin_000082_contig_000001_1040 | -
3-phosphoshikimate 1-carboxyvinyltransferase | Phosphoenolpyruvate + Shikimate 5-phosphate ⇌ 5-O-(1-Carboxyvinyl)-3-phosphoshikimate + Phosphate | cytosol | 2.5.1.19 | GPB_bin_000082_GPB_bin_000082_contig_000001_1044 | -
Chorismate synthase | 5-O-(1-Carboxyvinyl)-3-phosphoshikimate → Chorismate + Phosphate | cytosol | 4.2.3.5 | GPB_bin_000082_GPB_bin_000082_contig_000001_1045 | -
Anthranilate synthase | Chorismate + L-Glutamine → Anthranilate + L-Glutamate + H+ + Pyruvate | cytosol | 4.1.3.27 | GPB_bin_000082_GPB_bin_000082_contig_000001_2319 or GPB_bin_000082_GPB_bin_000082_contig_000001_2320 | -
Anthranilate phosphoribosyltransferase | Anthranilate + 5-Phospho-alpha-D-ribose 1-diphosphate → Diphosphate + N-(5-Phospho-D-ribosyl)anthranilate | cytosol | 2.4.2.18 | GPB_bin_000082_GPB_bin_000082_contig_000001_2320 | -
Phosphoribosylanthranilate isomerase (irreversible) | N-(5-Phospho-D-ribosyl)anthranilate → 1-(2-Carboxyphenylamino)-1-deoxy-D-ribulose 5-phosphate | cytosol | 5.3.1.24 | GPB_bin_000082_GPB_bin_000082_contig_000001_2322 | -
Indole-3-glycerol-phosphate synthase | 1-(2-Carboxyphenylamino)-1-deoxy-D-ribulose 5-phosphate + H+ → C'-(3-Indolyl)-glycerol 3-phosphate + CO2 + H2O | cytosol | 4.1.1.48 | GPB_bin_000082_GPB_bin_000082_contig_000001_2321 | -
Tryptophan synthase (indoleglycerol phosphate) | C'-(3-Indolyl)-glycerol 3-phosphate + L-Serine → Glyceraldehyde 3-phosphate + H2O + L-Tryptophan | cytosol | 4.2.1.20 | GPB_bin_000082_GPB_bin_000082_contig_000001_1235 or GPB_bin_000082_GPB_bin_000082_contig_000001_2323 or (GPB_bin_000082_GPB_bin_000082_contig_000001_2323 and GPB_bin_000082_GPB_bin_000082_contig_000001_2324) | -
Tryptophan synthase (indoleglycerol phosphate) | C'-(3-Indolyl)-glycerol 3-phosphate → Glyceraldehyde 3-phosphate + Indole | cytosol | 4.1.2.8, 4.2.1.20 | GPB_bin_000082_GPB_bin_000082_contig_000001_2323 or GPB_bin_000082_GPB_bin_000082_contig_000001_2324 | -
Tryptophan synthase (indole) | Indole + L-Serine → H2O + L-Tryptophan | cytosol | 4.2.1.122, 4.2.1.20 | GPB_bin_000082_GPB_bin_000082_contig_000001_1235 or GPB_bin_000082_GPB_bin_000082_contig_000001_2323 | -
Phenylalanine transaminase | 2-Oxoglutarate + L-Phenylalanine ⇌ L-Glutamate + Phenylpyruvate | cytosol | 2.6.1.1, 2.6.1.5, 2.6.1.57, 2.6.1.9 | GPB_bin_000082_GPB_bin_000082_contig_000001_2427 or GPB_bin_000082_GPB_bin_000082_contig_000001_524 or GPB_bin_000082_GPB_bin_000082_contig_000001_91 | -
Tyrosine transaminase | 2-Oxoglutarate + L-Tyrosine ⇌ 3-(4-Hydroxyphenyl)pyruvate + L-Glutamate | cytosol | 2.6.1.1, 2.6.1.5, 2.6.1.57, 2.6.1.9 | GPB_bin_000082_GPB_bin_000082_contig_000001_2427 or GPB_bin_000082_GPB_bin_000082_contig_000001_524 or GPB_bin_000082_GPB_bin_000082_contig_000001_91 | -
Chorismate mutase | Chorismate → Prephenate | cytosol | 5.4.99.5 | GPB_bin_000082_GPB_bin_000082_contig_000001_1041 or GPB_bin_000082_GPB_bin_000082_contig_000001_1046 or GPB_bin_000082_GPB_bin_000082_contig_000001_1059 | -
Prephenate dehydrogenase | Nicotinamide adenine dinucleotide + Prephenate → 3-(4-Hydroxyphenyl)pyruvate + CO2 + Nicotinamide adenine dinucleotide - reduced | cytosol | 1.3.1.12 | GPB_bin_000082_GPB_bin_000082_contig_000001_1042 | -
Prephenate dehydratase | H+ + Prephenate → CO2 + H2O + Phenylpyruvate | cytosol | 4.2.1.51, 4.2.1.91 | GPB_bin_000082_GPB_bin_000082_contig_000001_1046 | -